Folate biosynthesis in Firmicutes bacterium CAG:424 (metagenomic species pangenome msp_0182)
Subsystem of Gut microbiome atlas model msp_0182, a genome-scale metabolic model of Firmicutes bacterium CAG:424 (metagenomic species pangenome msp_0182). It holds 14 reactions.
The model file names no subsystems; reactions are grouped by the subsystem or pathway that their identifiers have in BiGG, VMH, KEGG or MetaCyc, so a group may be only a fragment of its pathway.

reaction | equation | compartment | EC | gene rule | PMID
GTP 7,8-8,9-dihydrolase | H2O + GTP → Formamidopyrimidine nucleoside triphosphate | cytosol | 3.5.4.16 | - | -
Formamidopyrimidine nucleoside triphosphate 7,8-8,9-dihydrolase | H2O + Formamidopyrimidine nucleoside triphosphate ⇌ Formate + H+ + 2,5-Diaminopyrimidine nucleoside triphosphate | cytosol | 3.5.4.16 | - | -
GTP 7,8-8,9-dihydrolase | 2,5-Diaminopyrimidine nucleoside triphosphate ⇌ 2,5-Diamino-6-(5'-triphosphoryl-3',4'-trihydroxy-2'-oxopentyl)- amino-4-oxopyrimidine | cytosol | 3.5.4.16, 6.-.-.- | - | -
2-Amino-4-hydroxy-6-(erythro-1,2,3-trihydroxypropyl) | 2,5-Diamino-6-(5'-triphosphoryl-3',4'-trihydroxy-2'-oxopentyl)- amino-4-oxopyrimidine → H2O + 7,8-Dihydroneopterin 3'-triphosphate | cytosol | 3.5.4.16 | - | -
2-Amino-4-hydroxy-6-(erythro-1,2,3-trihydroxypropyl) | 7,8-Dihydroneopterin 3'-triphosphate ⇌ H+ + Triphosphate + 6-Pyruvoyltetrahydropterin | cytosol | 4.2.3.12 | - | -
2-Amino-4-hydroxy-6-(erythro-1,2,3-trihydroxypropyl) | 3 H2O + 7,8-Dihydroneopterin 3'-triphosphate → 3 Phosphate + 3 H+ + Dihydroneopterin | cytosol | 3.1.3.1 | - | -
2-Amino-4-hydroxy-6-(D-erythro-1,2,3-trihydroxypropyl)-7,8- | Dihydroneopterin ⇌ Glycolaldehyde + 6-hydroxymethyl dihydropterin | cytosol | 4.1.2.25 | - | -
2-Amino-4-hydroxy-6-hydroxymethyl-7,8-dihydropteridine:4- | ABEE + 6-hydroxymethyl dihydropterin → H2O + Dihydropteroate | cytosol | 2.5.1.15 | - | -
7,8-dihydropteroate:L-glutamate ligase (ADP-forming) | ATP + L-Glutamate + Dihydropteroate → ADP + Phosphate + H+ + Dihydrofolate | cytosol | 6.3.2.12, 6.3.2.17 | - | -
ATP:2-amino-4-hydroxy-6-hydroxymethyl-7,8-dihydropteridine | ATP + 6-hydroxymethyl dihydropterin → AMP + 2-Amino-4-hydroxy-6-hydroxymethyl-7-8-dihydropteridinediphosphate | cytosol | 2.7.6.3 | - | -
2-Amino-4-hydroxy-6-hydroxymethyl-7,8-dihydropteridine- | ABEE + 2-Amino-4-hydroxy-6-hydroxymethyl-7-8-dihydropteridinediphosphate → PPi + Dihydropteroate | cytosol | 2.5.1.15 | - | -
chorismate:L-glutamine aminotransferase | L-Glutamine + Chorismate → L-Glutamate + ADC | cytosol | 2.6.1.85 | - | -
Tetrahydrofolate:L-glutamate gamma-ligase (ADP-forming) | ATP + L-Glutamate + Tetrahydrofolate → ADP + Phosphate + H+ + THF-L-glutamate | cytosol | 6.3.2.17 | - | -
4-amino-4-deoxychorismate pyruvate-lyase | ADC → Pyruvate + H+ + ABEE | cytosol | 4.1.3.38 | - | -